Fluorobenzoate degradation in Bacillus cereus BDRD ST26
Subsystem of AGORA2 Bacillus cereus BDRD ST26, a genome-scale metabolic model of Bacillus cereus BDRD ST26, version 2.01. It holds 3 reactions and 1 gene.

- 3-Fluorocyclohexadiene-cis,cis-1,2-diol-1-carboxylate + Nicotinamide adenine dinucleotide => 3-Fluorocatechol + Carbon dioxide + Nicotinamide adenine dinucleotide - reduced in the cytosol. 3-fluorocyclohexadiene-cis,cis-1,2-diol-1-carboxylate:NAD+oxidoreductase (decarboxylating), encoded by WP_001048423.1.
- 4-Fluorocyclohexadiene-cis,cis-1,2-diol-1-carboxylate + Nicotinamide adenine dinucleotide <=> 4-Fluorocatechol + Carbon dioxide + Nicotinamide adenine dinucleotide - reduced in the cytosol. 4-fluorocyclohexadiene-cis,cis-1,2-diol-1-carboxylate:NAD+oxidoreductase (decarboxylating), encoded by WP_001048423.1.
- 5-Fluorocyclohexadiene-cis,cis-1,2-diol-1-carboxylate + Nicotinamide adenine dinucleotide <=> 4-Fluorocatechol + Carbon dioxide + Nicotinamide adenine dinucleotide - reduced in the cytosol. 5-Fluorocyclohexadiene-cis,cis-1,2-diol-1-carboxylate:NAD+oxidoreductase (decarboxylating), encoded by WP_001048423.1.